One subsystem of Lactobacillus plantarum strain 2003wt genome assembly (Tjmoutinho/Lactobacillus), a genome-scale metabolic model of Lactiplantibacillus plantarum: 3 reactions and 3 genes.
The model file names no subsystems; reactions are grouped by the subsystem or pathway that their identifiers have in BiGG, VMH, KEGG or MetaCyc, so a group may be only a fragment of its pathway.

reaction | equation | compartment | EC | gene rule | PMID
N-Acetyl-beta-alanine amidohydrolase | H2O + N-Acetyl-beta-alanine <=> Acetate + beta-Alanine | cytosol | 3.5.1.21 | 1590_._550_._peg_._2464 | -
beta-alanyl-CoA ammonia-lyase (acryloyl-CoA-forming) | beta-Alanyl-CoA <=> NH3 + Acrylyl-CoA | cytosol | 4.3.1.6 | 1590_._550_._peg_._3053 | -
L-aspartate 1-carboxy-lyase (beta-alanine-forming) | L-Aspartate + H+ => CO2 + beta-Alanine | cytosol | 4.1.1.11, 4.1.1.15 | 1590_._550_._peg_._3258 | -

Genes: 1590_._550_._peg_._2464, 1590_._550_._peg_._3053, 1590_._550_._peg_._3258

Subsystem: beta-Alanine metabolism